One subsystem of SRR9275225.asm1 (Gibbons-Lab/2021_microbiome_course_data), a genome-scale metabolic model of an organism or community that the file does not name: 6 reactions and 4 genes.
The model file names no subsystems; reactions are grouped by the subsystem or pathway that their identifiers have in BiGG, VMH, KEGG or MetaCyc, so a group may be only a fragment of its pathway.

1. 3-hydroxyacyl-CoA dehydratase (3-hydroxyisobutyryl-CoA) (mitochondria), EC 4.2.1.17
   2-Methylprop-2-enoyl-CoA + H2O => (S)-3-Hydroxyisobutyryl-CoA  (cytosol)

2. Methylcrotonoyl-CoA carboxylase, EC 6.4.1.4
   3-Methylbut-2-enoyl-CoA + ATP + Bicarbonate => 3-Methylglutaconyl-CoA + ADP + H+ + Phosphate  (cytosol)
   Genes: k141_24_205 or (k141_24_205 and k141_24_206)

3. Methylglutaconyl-CoA hydratase, EC 4.2.1.18
   3-Methylglutaconyl-CoA + H2O <=> Hydroxymethylglutaryl CoA  (cytosol)

4. 2-oxoisovalerate dehydrogenase (acylating; 4-methyl-2-oxopentaoate), EC 1.2.1.25
   4-Methyl-2-oxopentanoate + CoA + NAD+ <=> CO2 + Isovaleryl-CoA + NADH  (cytosol)
   Genes: k141_24_108 or k141_61_83

5. 2-oxoisovalerate dehydrogenase (acylating; 3-methyl-2-oxobutanoate), EC 1.2.1.25
   3-Methyl-2-oxobutanoate + CoA + NAD+ => CO2 + Isobutyryl-CoA + NADH  (cytosol)
   Genes: k141_24_108 or k141_61_83

6. 2-oxoisovalerate dehydrogenase (acylating; 3-methyl-2-oxopentanoate), EC 1.2.1.25
   (S)-3-Methyl-2-oxopentanoate + CoA + NAD+ => 2-Methylbutanoyl-CoA + CO2 + NADH  (cytosol)
   Genes: k141_24_108 or k141_61_83

Genes: k141_24_205, k141_24_206, k141_24_108, k141_61_83

Subsystem: Valine, leucine and isoleucine degradation